AGORA2 Escherichia coli MS 84 1: Lipopolysaccharide biosynthesis
Organism: Escherichia coli MS 84 1
31 reactions and 29 genes.

- hydrogenphosphate + Sucrose ⇌ D-Fructose + D-Glucose 1-phosphate in the cytosol. Glucosyltransferase IV, reversible (EC 2.4.1.-), encoded by WP_000810467.1.
- D-Arabinose 5-phosphate + Water + Phosphoenolpyruvate ⇌ 3-Deoxy-D-manno-octulosonate 8-phosphate + hydrogenphosphate in the cytosol. 3-deoxy-D-manno-octulosonic-acid 8-phosphate synthease, reversible (EC 2.5.1.55), encoded by HMPREF9536_RS04295.
- Water + 3-Deoxy-D-manno-octulosonate 8-phosphate → 3-Deoxy-D-manno-2-octulosonate + hydrogenphosphate in the cytosol. 3-deoxy-manno-octulosonate-8-phosphatase (EC 3.1.3.45), encoded by HMPREF9536_RS14225.
- CTP + 3-Deoxy-D-manno-2-octulosonate → CMP-3-deoxy-D-manno-octulosonate + Diphosphate in the cytosol. 3-deoxy-manno-octulosonate cytidylyltransferase (EC 2.7.7.38), encoded by (WP_000011616.1 or HMPREF9536_RS20315) or (WP_000922446.1 or HMPREF9536_RS23915 or HMPREF9536_RS24615).
- CMP-3-deoxy-D-manno-octulosonate + KDO-lipid IV(A) ⇌ CMP + proton + KDO(2)-lipid IV(A) in the cytosol. 3-deoxy-D-manno-octulosonic acid transferase (EC 2.4.99.13), no gene assigned.
- Dodecanoyl-ACP (n-C12:0ACP) + KDO(2)-lipid IV(A) → acyl carrier protein + KDO(2)-lipid IV(A) with laurate in the cytosol. Endotoxin Synthesis (lauroyl transferase) (EC 2.3.1.-), encoded by HMPREF9536_RS22200 or HMPREF9536_RS12700 or HMPREF9536_RS19510.
- KDO(2)-lipid IV(A) with laurate + Myristoyl-ACP (n-C14:0ACP) → acyl carrier protein + KDO(2)-lipid (A) in the cytosol. Endotoxin Synthesis (myristoyl transferase) (EC 2.3.1.-), no gene assigned.
- ADP-L-glycero-D-manno-heptose + KDO(2)-lipid (A) → ADP + proton + heptosyl-kdo2-lipidA in the cytosol. heptosyltransferase I (LPS core synthesis) (EC 2.4.1.-), encoded by HMPREF9536_RS01000.
- ADP-L-glycero-D-manno-heptose + heptosyl-kdo2-lipidA → ADP + proton + heptosyl-heptosyl-kdo2-lipidA in the cytosol. heptosyltransferase II (LPS core synthesis) (EC 2.4.1.-), encoded by HMPREF9536_RS01005.
- ATP + heptosyl-heptosyl-kdo2-lipidA → ADP + proton + phospho-heptosyl-heptosyl-kdo2-lipidA in the cytosol. LPS heptose kinase I (LPS core synthesis) (EC 2.7.1.166), encoded by HMPREF9536_RS00970.
- ADP-L-glycero-D-manno-heptose + phospho-heptosyl-heptosyl-kdo2-lipidA → ADP + proton + heptosyl-phospho-heptosyl-heptosyl-kdo2-lipidA in the cytosol. heptosyltransferase III (LPS core synthesis) (EC 2.4.1.-), encoded by HMPREF9536_RS00960.
- ATP + heptosyl-phospho-heptosyl-heptosyl-kdo2-lipidA → ADP + proton + phospho-heptosyl-phospho-heptosyl-heptosyl-kdo2-lipidA in the cytosol. LPS heptose kinase II (LPS core synthesis) (EC 2.7.1.167), encoded by HMPREF9536_RS00985.
- CMP-3-deoxy-D-manno-octulosonate + phospho-heptosyl-phospho-heptosyl-heptosyl-kdo2-lipidA → CMP + proton + kdo-phospho-heptosyl-phospho-heptosyl-heptosyl-kdo2-lipidA in the cytosol. 3-deoxy-D-manno-octulosonic acid transferase III (LPS core biosynthesis) (EC 2.4.99.12), no gene assigned.
- dTDP-L-rhamnose + kdo-phospho-heptosyl-phospho-heptosyl-heptosyl-kdo2-lipidA → dTDP + proton + inner core oligosaccharide lipid A (E coli) in the cytosol. rhamnosyltransferase I (LPS core biosynthesis) (EC 2.4.1.-), no gene assigned.
- inner core oligosaccharide lipid A (E coli) + UDPglucose → glucosyl-inner core oligosaccharide lipid A + proton + UDP in the cytosol. glucosyltransferase I (LPS core synthesis) (EC 2.4.1.-), encoded by HMPREF9536_RS00965.
- glucosyl-inner core oligosaccharide lipid A + UDPglucose → galactosyl-glucosyl-inner core oligosaccharide lipid A + proton + UDP in the cytosol. galactosyltransferase I (LPS core synthesis) (EC 2.4.1.-), no gene assigned.
- galactosyl-glucosyl-inner core oligosaccharide lipid A + UDPglucose → glucosyl-galactosyl-glucosyl-inner core oligosaccharide lipid A + proton + UDP in the cytosol. glucosyltransferase II (LPS core synthesis) (EC 2.4.1.-), no gene assigned.
- glucosyl-galactosyl-glucosyl-inner core oligosaccharide lipid A + UDPglucose → glucosyl-glucosyl-galactosyl-glucosyl-inner core oligosaccharide lipid A + proton + UDP in the cytosol. glucosyltransferase III (LPS core synthesis) (EC 2.4.1.-), encoded by HMPREF9536_RS00990.
- ADP-L-glycero-D-manno-heptose + glucosyl-glucosyl-galactosyl-glucosyl-inner core oligosaccharide lipid A → ADP + core oligosaccharide lipid A + proton in the cytosol. heptosyltransferase IV (LPS core synthesis) (EC 2.4.1.56), no gene assigned.
- CMP-3-deoxy-D-manno-octulosonate + 2,3,23-Tetrakis(beta-hydroxymyristoyl)-D-glucosaminyl-1,6-beta-D-glucosamine 1,4-bisphosphate → CMP + proton + KDO-lipid IV(A) in the cytosol. 3-deoxy-D-manno-octulosonic acid transferase (EC 2.4.99.12), no gene assigned.
- Sedoheptulose 7-phosphate ⇌ D-Glycero-D-manno-heptose 7-phosphate in the cytosol. sedoheptulose 7-phosphate isomerase (reversible) (EC 5.3.1.-), no gene assigned.
- ATP + D-Glycero-D-manno-heptose 7-phosphate → ADP + D-Glycero-D-manno-heptose 1,7-bisphosphate + proton in the cytosol. D-glycero-D-manno-heptose 7-phosphate kinase (EC 2.7.1.167, 2.7.7.70), no gene assigned.
- D-Glycero-D-manno-heptose 1,7-bisphosphate + Water → D-Glycero-D-manno-heptose 1-phosphate + hydrogenphosphate in the cytosol. D-glycero-D-manno-heptose 1,7-bisphosphate phosphatase (EC 3.1.3.82, 3.1.3.83), encoded by HMPREF9536_RS23785.
- ATP + D-Glycero-D-manno-heptose 1-phosphate + proton → ADP-D-glycero-D-manno-heptose + Diphosphate in the cytosol. D-glycero-D-manno-hepose 1-phosphate adenyltransferase (EC 2.7.1.167, 2.7.7.70), no gene assigned.
- ADP-D-glycero-D-manno-heptose → ADP-L-glycero-D-manno-heptose in the cytosol. ADP-D-glycero-D-manno-heptose epimerase (EC 5.1.3.20), encoded by HMPREF9536_RS01010 or WP_001324142.1.
- dTDP-4-dehydro-6-deoxy-L-mannose(2-) + proton + Nicotinamide adenine dinucleotide phosphate - reduced ⇌ dTDP-L-rhamnose + Nicotinamide adenine dinucleotide phosphate in the cytosol. dTDP-4-dehydrorhamnose reductase, reversible (EC 1.1.1.133), no gene assigned.
- Water + UDP-3-O-(3-hydroxytetradecanoyl)-N-acetylglucosamine → Acetate + UDP-3-O-(3-hydroxytetradecanoyl)-D-glucosamine in the cytosol. UDP-3-O-acetylglucosamine deacetylase (EC 3.5.1.108), encoded by HMPREF9536_RS09825 or WP_000595482.1.
- (R)-3-Hydroxytetradecanoyl-[acyl-carrier protein] + UDP-3-O-(3-hydroxytetradecanoyl)-D-glucosamine → acyl carrier protein + proton + UDP-2,3-bis(3-hydroxytetradecanoyl)glucosamine in the cytosol. UDP-3-O-(3-hydroxymyristoyl)glucosamine acyltransferase (EC 2.3.1.191), encoded by HMPREF9536_RS23895 or HMPREF9536_RS12730.
- 2,3-Bis(3-hydroxytetradecanoyl)-beta-D-glucosaminyl 1-phosphate + UDP-2,3-bis(3-hydroxytetradecanoyl)glucosamine → proton + Lipid A Disaccharide + UDP in the cytosol. Lipid A disaccaride synthase (EC 2.4.1.182), encoded by WP_000166360.1 or HMPREF9536_RS23880.
- ATP + Lipid A Disaccharide → ADP + proton + 2,3,23-Tetrakis(beta-hydroxymyristoyl)-D-glucosaminyl-1,6-beta-D-glucosamine 1,4-bisphosphate in the cytosol. Tetraacyldisaccharide 4kinase (EC 2.7.1.130), encoded by HMPREF9536_RS20300 or WP_000570540.1.
- Water + UDP-2,3-bis(3-hydroxytetradecanoyl)glucosamine → 2 proton + 2,3-Bis(3-hydroxytetradecanoyl)-beta-D-glucosaminyl 1-phosphate + UMP in the cytosol. UDP-sugar hydrolase (EC 3.6.1.45), no gene assigned.